Model Exported from COBRA Toolbox (hongzhonglu/yeast_GEM_multi_omics_analysis): Glycerophospholipid metabolism
Organism: Saccharomyces cerevisiae S288C
147 reactions and 20 genes.

1. glycerol-3-phosphate dehydrogenase (NAD)
   dihydroxyacetone phosphate + H+ + NADH -> glycerol 3-phosphate + NAD  (cytoplasm)
   Genes: GPD1 or GPD2

2. glycerophosphodiester phosphodiesterase (glycerophosphocholine)
   H2O + sn-glycero-3-phosphocholine -> choline + glycerol 3-phosphate + H+  (cytoplasm)
   Genes: GDE1

3. phosphoethanolamine cytidyltransferase
   CTP + H+ + O-phosphoethanolamine -> CDP-ethanolamine + diphosphate  (cytoplasm)
   Genes: ECT1

4. acyl dhap reductase (16:0), ER membrane
   H+ + NADPH + acylglycerone phosphate (16:0) -> NADP(+) + 1-acyl-sn-glycerol 3-phosphate (16:0)  (cytoplasm)
   Genes: AYR1

5. acyl dhap reductase (16:1), ER membrane
   H+ + NADPH + acylglycerone phosphate (16:1) -> NADP(+) + 1-acyl-sn-glycerol 3-phosphate (16:1)  (cytoplasm)
   Genes: AYR1

6. acyl dhap reductase (18:0), ER membrane
   H+ + NADPH + acylglycerone phosphate (18:0) -> NADP(+) + 1-acyl-sn-glycerol 3-phosphate (18:0)  (cytoplasm)
   Genes: AYR1

7. acyl dhap reductase (18:1), ER membrane
   H+ + NADPH + acylglycerone phosphate (18:1) -> NADP(+) + 1-acyl-sn-glycerol 3-phosphate (18:1)  (cytoplasm)
   Genes: AYR1

8. acyl dhap reductase (16:0), lipid particle
   H+ + acylglycerone phosphate (16:0) + NADPH -> 1-acyl-sn-glycerol 3-phosphate (16:0) + NADP(+)  (cytoplasm)
   Genes: AYR1

9. acyl dhap reductase (16:1), lipid particle
   H+ + acylglycerone phosphate (16:1) + NADPH -> 1-acyl-sn-glycerol 3-phosphate (16:1) + NADP(+)  (cytoplasm)
   Genes: AYR1

10. acyl dhap reductase (18:0), lipid particle
   H+ + acylglycerone phosphate (18:0) + NADPH -> 1-acyl-sn-glycerol 3-phosphate (18:0) + NADP(+)  (cytoplasm)
   Genes: AYR1

11. acyl dhap reductase (18:1), lipid particle
   H+ + acylglycerone phosphate (18:1) + NADPH -> 1-acyl-sn-glycerol 3-phosphate (18:1) + NADP(+)  (cytoplasm)
   Genes: AYR1

12. CDP-diacylglycerol synthase (1-16:0, 2-16:1), ER membrane
   H+ + phosphatidate (1-16:0, 2-16:1) + CTP <-> diphosphate + CDP-diacylglycerol (1-16:0, 2-16:1)  (cytoplasm)
   Genes: CDS1

13. PS synthase (1-16:0, 2-16:1), ER membrane
   CDP-diacylglycerol (1-16:0, 2-16:1) + L-serine -> 2 H+ + CMP + phosphatidyl-L-serine (1-16:0, 2-16:1)  (cytoplasm)
   Genes: CHO1
   Note: model.S(1281,1138) curated (PR #222)

14. CDP-diacylglycerol synthase (1-16:1, 2-16:1), ER membrane
   H+ + phosphatidate (1-16:1, 2-16:1) + CTP <-> diphosphate + CDP-diacylglycerol (1-16:1, 2-16:1)  (cytoplasm)
   Genes: CDS1

15. PS synthase (1-16:1, 2-16:1), ER membrane
   CDP-diacylglycerol (1-16:1, 2-16:1) + L-serine -> 2 H+ + CMP + phosphatidyl-L-serine (1-16:1, 2-16:1)  (cytoplasm)
   Genes: CHO1
   Note: model.S(1281,1139) curated (PR #222)

16. CDP-diacylglycerol synthase (1-18:0, 2-16:1), ER membrane
   H+ + phosphatidate (1-18:0, 2-16:1) + CTP <-> diphosphate + CDP-diacylglycerol (1-18:0, 2-16:1)  (cytoplasm)
   Genes: CDS1

17. PS synthase (1-18:0, 2-16:1), ER membrane
   CDP-diacylglycerol (1-18:0, 2-16:1) + L-serine -> 2 H+ + CMP + phosphatidyl-L-serine (1-18:0, 2-16:1)  (cytoplasm)
   Genes: CHO1
   Note: model.S(1281,1140) curated (PR #222)

18. CDP-diacylglycerol synthase (1-18:1, 2-16:1), ER membrane
   H+ + phosphatidate (1-18:1, 2-16:1) + CTP <-> diphosphate + CDP-diacylglycerol (1-18:1, 2-16:1)  (cytoplasm)
   Genes: CDS1

19. PS synthase (1-18:1, 2-16:1), ER membrane
   CDP-diacylglycerol (1-18:1, 2-16:1) + L-serine -> 2 H+ + CMP + phosphatidyl-L-serine (1-18:1, 2-16:1)  (cytoplasm)
   Genes: CHO1
   Note: model.S(1281,1141) curated (PR #222)

20. CDP-diacylglycerol synthase (1-16:0, 2-18:1), ER membrane
   H+ + phosphatidate (1-16:0, 2-18:1) + CTP <-> diphosphate + CDP-diacylglycerol (1-16:0, 2-18:1)  (cytoplasm)
   Genes: CDS1

21. PS synthase (1-16:0, 2-18:1), ER membrane
   CDP-diacylglycerol (1-16:0, 2-18:1) + L-serine -> 2 H+ + CMP + phosphatidyl-L-serine (1-16:0, 2-18:1)  (cytoplasm)
   Genes: CHO1
   Note: model.S(1281,1142) curated (PR #222)

22. CDP-diacylglycerol synthase (1-16:1, 2-18:1), ER membrane
   H+ + phosphatidate (1-16:1, 2-18:1) + CTP <-> diphosphate + CDP-diacylglycerol (1-16:1, 2-18:1)  (cytoplasm)
   Genes: CDS1

23. PS synthase (1-16:1, 2-18:1), ER membrane
   CDP-diacylglycerol (1-16:1, 2-18:1) + L-serine -> 2 H+ + CMP + phosphatidyl-L-serine (1-16:1, 2-18:1)  (cytoplasm)
   Genes: CHO1
   Note: model.S(1281,1143) curated (PR #222)

24. CDP-diacylglycerol synthase (1-18:0, 2-18:1), ER membrane
   H+ + phosphatidate (1-18:0, 2-18:1) + CTP <-> diphosphate + CDP-diacylglycerol (1-18:0, 2-18:1)  (cytoplasm)
   Genes: CDS1

25. PS synthase (1-18:0, 2-18:1), ER membrane
   CDP-diacylglycerol (1-18:0, 2-18:1) + L-serine -> 2 H+ + CMP + phosphatidyl-L-serine (1-18:0, 2-18:1)  (cytoplasm)
   Genes: CHO1
   Note: model.S(1281,1144) curated (PR #222)

26. CDP-diacylglycerol synthase (1-18:1, 2-18:1), ER membrane
   H+ + phosphatidate (1-18:1, 2-18:1) + CTP <-> diphosphate + CDP-diacylglycerol (1-18:1, 2-18:1)  (cytoplasm)
   Genes: CDS1

27. PS synthase (1-18:1, 2-18:1), ER membrane
   CDP-diacylglycerol (1-18:1, 2-18:1) + L-serine -> 2 H+ + CMP + phosphatidyl-L-serine (1-18:1, 2-18:1)  (cytoplasm)
   Genes: CHO1
   Note: model.S(1281,1145) curated (PR #222)

28. CDP-diacylglycerol synthase (1-16:0, 2-16:1), mitochondrial membrane
   phosphatidate (1-16:0, 2-16:1) + CTP + H+ <-> diphosphate + CDP-diacylglycerol (1-16:0, 2-16:1)  (cytoplasm)
   Genes: CDS1

29. phosphatidylglycerolphosphate synthase (1-16:0, 2-16:1), mitochondrial membrane
   CDP-diacylglycerol (1-16:0, 2-16:1) + glycerol 3-phosphate -> CMP + 3-(3-sn-phosphatidyl)-sn-glycerol 1-phosphate (1-16:0, 2-16:1)  (cytoplasm)
   Genes: PGS1
   Note: model.S(1588,1228) curated (PR #222)

30. PGP phosphatase (1-16:0, 2-16:1), mitochondrial membrane
   3-(3-sn-phosphatidyl)-sn-glycerol 1-phosphate (1-16:0, 2-16:1) + H2O -> 2 H+ + phosphatidylglycerol (1-16:0, 2-16:1) + phosphate  (cytoplasm)
   Genes: GEP4
   Note: model.S(1588,1234) curated (PR #222)

31. CL synthase (1-16:0, 2-16:1, 3-16:0, 4-16:1), mitochondrial membrane
   CDP-diacylglycerol (1-16:0, 2-16:1) + phosphatidylglycerol (1-16:0, 2-16:1) -> 2 H+ + CMP + cardiolipin (1-16:0, 2-16:1, 3-16:0, 4-16:1)  (cytoplasm)
   Genes: CRD1
   Note: model.S(1588,1240) curated (PR #222)

32. CL synthase (1-16:1, 2-16:1, 3-16:0, 4-16:1), mitochondrial membrane
   CDP-diacylglycerol (1-16:1, 2-16:1) + phosphatidylglycerol (1-16:0, 2-16:1) -> 2 H+ + CMP + cardiolipin (1-16:1, 2-16:1, 3-16:0, 4-16:1)  (cytoplasm)
   Genes: CRD1
   Note: model.S(1588,1246) curated (PR #222)

33. CL synthase (1-18:0, 2-16:1, 3-16:0, 4-16:1), mitochondrial membrane
   CDP-diacylglycerol (1-18:0, 2-16:1) + phosphatidylglycerol (1-16:0, 2-16:1) -> 2 H+ + CMP + cardiolipin (1-18:0, 2-16:1, 3-16:0, 4-16:1)  (cytoplasm)
   Genes: CRD1
   Note: model.S(1588,1252) curated (PR #222)

34. CL synthase (1-18:1, 2-16:1, 3-16:0, 4-16:1), mitochondrial membrane
   CDP-diacylglycerol (1-18:1, 2-16:1) + phosphatidylglycerol (1-16:0, 2-16:1) -> 2 H+ + CMP + cardiolipin (1-18:1, 2-16:1, 3-16:0, 4-16:1)  (cytoplasm)
   Genes: CRD1
   Note: model.S(1588,1258) curated (PR #222)

35. CL synthase (1-16:0, 2-18:1, 3-16:0, 4-16:1), mitochondrial membrane
   CDP-diacylglycerol (1-16:0, 2-18:1) + phosphatidylglycerol (1-16:0, 2-16:1) -> 2 H+ + CMP + cardiolipin (1-16:0, 2-18:1, 3-16:0, 4-16:1)  (cytoplasm)
   Genes: CRD1
   Note: model.S(1588,1264) curated (PR #222)

36. CL synthase (1-16:1, 2-18:1, 3-16:0, 4-16:1), mitochondrial membrane
   CDP-diacylglycerol (1-16:1, 2-18:1) + phosphatidylglycerol (1-16:0, 2-16:1) -> 2 H+ + CMP + cardiolipin (1-16:1, 2-18:1, 3-16:0, 4-16:1)  (cytoplasm)
   Genes: CRD1
   Note: model.S(1588,1270) curated (PR #222)

37. PG phospholipase C (1-16:0, 2-16:1), mitochondrial membrane
   H2O + phosphatidylglycerol (1-16:0, 2-16:1) -> 2 H+ + glycerol 3-phosphate + diglyceride (1-16:0, 2-16:1)  (cytoplasm)
   Genes: PGC1
   Note: model.S(1588,1772) curated (PR #222)

38. phosphatidylglycerolphosphate synthase (1-16:1, 2-16:1), mitochondrial membrane
   CDP-diacylglycerol (1-16:1, 2-16:1) + glycerol 3-phosphate -> CMP + 3-(3-sn-phosphatidyl)-sn-glycerol 1-phosphate (1-16:1, 2-16:1)  (cytoplasm)
   Genes: PGS1
   Note: model.S(1588,1229) curated (PR #222)

39. PGP phosphatase (1-16:1, 2-16:1), mitochondrial membrane
   3-(3-sn-phosphatidyl)-sn-glycerol 1-phosphate (1-16:1, 2-16:1) + H2O -> 2 H+ + phosphate + phosphatidylglycerol (1-16:1, 2-16:1)  (cytoplasm)
   Genes: GEP4
   Note: model.S(1588,1235) curated (PR #222)

40. CL synthase (1-16:0, 2-16:1, 3-16:1, 4-16:1), mitochondrial membrane
   CDP-diacylglycerol (1-16:0, 2-16:1) + phosphatidylglycerol (1-16:1, 2-16:1) -> 2 H+ + CMP + cardiolipin (1-16:0, 2-16:1, 3-16:1, 4-16:1)  (cytoplasm)
   Genes: CRD1
   Note: model.S(1588,1241) curated (PR #222)

41. CL synthase (1-16:1, 2-16:1, 3-16:1, 4-16:1), mitochondrial membrane
   CDP-diacylglycerol (1-16:1, 2-16:1) + phosphatidylglycerol (1-16:1, 2-16:1) -> 2 H+ + CMP + cardiolipin (1-16:1, 2-16:1, 3-16:1, 4-16:1)  (cytoplasm)
   Genes: CRD1
   Note: model.S(1588,1247) curated (PR #222)

42. MLCL (2-16:1, 3-16:1, 4-16:1):PC (1-16:1, 2-16:1) acyltransferase, mitochondrial membrane
   monolysocardiolipin (2-16:1, 3-16:1, 4-16:1) + phosphatidylcholine (1-16:1, 2-16:1) <-> cardiolipin (1-16:1, 2-16:1, 3-16:1, 4-16:1) + 1-acylglycerophosphocholine (16:1)  (cytoplasm)
   Genes: TAZ1

43. MLCL (2-16:1, 3-18:0, 4-16:1):PC (1-16:1, 2-18:1) acyltransferase, mitochondrial membrane
   monolysocardiolipin (2-16:1, 3-18:0, 4-16:1) + phosphatidylcholine (1-16:1, 2-18:1) <-> cardiolipin (1-18:1, 2-16:1, 3-18:0, 4-16:1) + 1-acylglycerophosphocholine (16:1)  (cytoplasm)
   Genes: TAZ1

44. lysoPC acyltransferase (1-16:1, 2-16:1), mitochondrial membrane
   1-acylglycerophosphocholine (16:1) + palmitoleoyl-CoA(4-) -> phosphatidylcholine (1-16:1, 2-16:1) + coenzyme A  (cytoplasm)

45. lysoPC acyltransferase (1-16:1, 2-18:1), mitochondrial membrane
   1-acylglycerophosphocholine (16:1) + oleoyl-CoA -> phosphatidylcholine (1-16:1, 2-18:1) + coenzyme A  (cytoplasm)

46. CL synthase (1-18:0, 2-16:1, 3-16:1, 4-16:1), mitochondrial membrane
   CDP-diacylglycerol (1-18:0, 2-16:1) + phosphatidylglycerol (1-16:1, 2-16:1) -> 2 H+ + CMP + cardiolipin (1-18:0, 2-16:1, 3-16:1, 4-16:1)  (cytoplasm)
   Genes: CRD1
   Note: model.S(1588,1253) curated (PR #222)

47. CL synthase (1-18:1, 2-16:1, 3-16:1, 4-16:1), mitochondrial membrane
   CDP-diacylglycerol (1-18:1, 2-16:1) + phosphatidylglycerol (1-16:1, 2-16:1) -> 2 H+ + CMP + cardiolipin (1-18:1, 2-16:1, 3-16:1, 4-16:1)  (cytoplasm)
   Genes: CRD1
   Note: model.S(1588,1259) curated (PR #222)

48. CL synthase (1-16:0, 2-18:1, 3-16:1, 4-16:1), mitochondrial membrane
   CDP-diacylglycerol (1-16:0, 2-18:1) + phosphatidylglycerol (1-16:1, 2-16:1) -> 2 H+ + CMP + cardiolipin (1-16:0, 2-18:1, 3-16:1, 4-16:1)  (cytoplasm)
   Genes: CRD1
   Note: model.S(1588,1265) curated (PR #222)

49. CL synthase (1-16:1, 2-18:1, 3-16:1, 4-16:1), mitochondrial membrane
   CDP-diacylglycerol (1-16:1, 2-18:1) + phosphatidylglycerol (1-16:1, 2-16:1) -> 2 H+ + CMP + cardiolipin (1-16:1, 2-18:1, 3-16:1, 4-16:1)  (cytoplasm)
   Genes: CRD1
   Note: model.S(1588,1271) curated (PR #222)

50. phosphatidylglycerolphosphate synthase (1-18:0, 2-16:1), mitochondrial membrane
   CDP-diacylglycerol (1-18:0, 2-16:1) + glycerol 3-phosphate -> CMP + 3-(3-sn-phosphatidyl)-sn-glycerol 1-phosphate (1-18:0, 2-16:1)  (cytoplasm)
   Genes: PGS1
   Note: model.S(1588,1230) curated (PR #222)

51. PGP phosphatase (1-18:0, 2-16:1), mitochondrial membrane
   3-(3-sn-phosphatidyl)-sn-glycerol 1-phosphate (1-18:0, 2-16:1) + H2O -> 2 H+ + phosphate + phosphatidylglycerol (1-18:0, 2-16:1)  (cytoplasm)
   Genes: GEP4
   Note: model.S(1588,1236) curated (PR #222)

52. CL synthase (1-16:0, 2-16:1, 3-18:0, 4-16:1), mitochondrial membrane
   CDP-diacylglycerol (1-16:0, 2-16:1) + phosphatidylglycerol (1-18:0, 2-16:1) -> 2 H+ + CMP + cardiolipin (1-16:0, 2-16:1, 3-18:0, 4-16:1)  (cytoplasm)
   Genes: CRD1
   Note: model.S(1588,1242) curated (PR #222)

53. CL (1-16:0, 2-16:1, 3-18:0, 4-16:1) phospholipase (1-position), mitochondrial membrane
   H2O + cardiolipin (1-16:0, 2-16:1, 3-18:0, 4-16:1) -> H+ + palmitate + monolysocardiolipin (2-16:1, 3-18:0, 4-16:1)  (cytoplasm)
   Genes: CLD1

54. CL synthase (1-16:1, 2-16:1, 3-18:0, 4-16:1), mitochondrial membrane
   CDP-diacylglycerol (1-16:1, 2-16:1) + phosphatidylglycerol (1-18:0, 2-16:1) -> 2 H+ + CMP + cardiolipin (1-16:1, 2-16:1, 3-18:0, 4-16:1)  (cytoplasm)
   Genes: CRD1
   Note: model.S(1588,1248) curated (PR #222)

55. CL synthase (1-18:0, 2-16:1, 3-18:0, 4-16:1), mitochondrial membrane
   CDP-diacylglycerol (1-18:0, 2-16:1) + phosphatidylglycerol (1-18:0, 2-16:1) -> 2 H+ + CMP + cardiolipin (1-18:0, 2-16:1, 3-18:0, 4-16:1)  (cytoplasm)
   Genes: CRD1
   Note: model.S(1588,1254) curated (PR #222)

56. CL synthase (1-18:1, 2-16:1, 3-18:0, 4-16:1), mitochondrial membrane
   CDP-diacylglycerol (1-18:1, 2-16:1) + phosphatidylglycerol (1-18:0, 2-16:1) -> 2 H+ + CMP + cardiolipin (1-18:1, 2-16:1, 3-18:0, 4-16:1)  (cytoplasm)
   Genes: CRD1
   Note: model.S(1588,1260) curated (PR #222)

57. CL synthase (1-16:0, 2-18:1, 3-18:0, 4-16:1), mitochondrial membrane
   CDP-diacylglycerol (1-16:0, 2-18:1) + phosphatidylglycerol (1-18:0, 2-16:1) -> 2 H+ + CMP + cardiolipin (1-16:0, 2-18:1, 3-18:0, 4-16:1)  (cytoplasm)
   Genes: CRD1
   Note: model.S(1588,1266) curated (PR #222)

58. CL (1-16:0, 2-18:1, 3-18:0, 4-16:1) phospholipase (3-position), mitochondrial membrane
   H2O + cardiolipin (1-16:0, 2-18:1, 3-18:0, 4-16:1) -> H+ + stearate + monolysocardiolipin (1-16:0, 2-18:1, 4-16:1)  (cytoplasm)
   Genes: CLD1

59. CL synthase (1-16:1, 2-18:1, 3-18:0, 4-16:1), mitochondrial membrane
   CDP-diacylglycerol (1-16:1, 2-18:1) + phosphatidylglycerol (1-18:0, 2-16:1) -> 2 H+ + CMP + cardiolipin (1-16:1, 2-18:1, 3-18:0, 4-16:1)  (cytoplasm)
   Genes: CRD1
   Note: model.S(1588,1272) curated (PR #222)

60. MLCL (2-18:1, 3-18:0, 4-16:1):PC (1-16:0, 2-16:1) acyltransferase, mitochondrial membrane
   monolysocardiolipin (2-18:1, 3-18:0, 4-16:1) + phosphatidylcholine (1-16:0, 2-16:1) <-> cardiolipin (1-16:1, 2-18:1, 3-18:0, 4-16:1) + 1-acylglycerophosphocholine (16:0)  (cytoplasm)
   Genes: TAZ1

61. lysoPC acyltransferase (1-16:0, 2-16:1), mitochondrial membrane
   1-acylglycerophosphocholine (16:0) + palmitoleoyl-CoA(4-) -> phosphatidylcholine (1-16:0, 2-16:1) + coenzyme A  (cytoplasm)

62. lysoPC acyltransferase (1-16:0, 2-18:1), mitochondrial membrane
   1-acylglycerophosphocholine (16:0) + oleoyl-CoA -> phosphatidylcholine (1-16:0, 2-18:1) + coenzyme A  (cytoplasm)

63. PG phospholipase C (1-18:0, 2-16:1), mitochondrial membrane
   H2O + phosphatidylglycerol (1-18:0, 2-16:1) -> 2 H+ + glycerol 3-phosphate + diglyceride (1-18:0, 2-16:1)  (cytoplasm)
   Genes: PGC1
   Note: model.S(1588,1774) curated (PR #222)

64. phosphatidylglycerolphosphate synthase (1-18:1, 2-16:1), mitochondrial membrane
   CDP-diacylglycerol (1-18:1, 2-16:1) + glycerol 3-phosphate -> CMP + 3-(3-sn-phosphatidyl)-sn-glycerol 1-phosphate (1-18:1, 2-16:1)  (cytoplasm)
   Genes: PGS1
   Note: model.S(1588,1231) curated (PR #222)

65. PGP phosphatase (1-18:1, 2-16:1), mitochondrial membrane
   3-(3-sn-phosphatidyl)-sn-glycerol 1-phosphate (1-18:1, 2-16:1) + H2O -> 2 H+ + phosphate + phosphatidylglycerol (1-18:1, 2-16:1)  (cytoplasm)
   Genes: GEP4
   Note: model.S(1588,1237) curated (PR #222)

66. CL synthase (1-16:0, 2-16:1, 3-18:1, 4-16:1), mitochondrial membrane
   CDP-diacylglycerol (1-16:0, 2-16:1) + phosphatidylglycerol (1-18:1, 2-16:1) -> 2 H+ + CMP + cardiolipin (1-16:0, 2-16:1, 3-18:1, 4-16:1)  (cytoplasm)
   Genes: CRD1
   Note: model.S(1588,1243) curated (PR #222)

67. CL synthase (1-16:1, 2-16:1, 3-18:1, 4-16:1), mitochondrial membrane
   CDP-diacylglycerol (1-16:1, 2-16:1) + phosphatidylglycerol (1-18:1, 2-16:1) -> 2 H+ + CMP + cardiolipin (1-16:1, 2-16:1, 3-18:1, 4-16:1)  (cytoplasm)
   Genes: CRD1
   Note: model.S(1588,1249) curated (PR #222)

68. CL synthase (1-18:0, 2-16:1, 3-18:1, 4-16:1), mitochondrial membrane
   CDP-diacylglycerol (1-18:0, 2-16:1) + phosphatidylglycerol (1-18:1, 2-16:1) -> 2 H+ + CMP + cardiolipin (1-18:0, 2-16:1, 3-18:1, 4-16:1)  (cytoplasm)
   Genes: CRD1
   Note: model.S(1588,1255) curated (PR #222)

69. CL synthase (1-18:1, 2-16:1, 3-18:1, 4-16:1), mitochondrial membrane
   CDP-diacylglycerol (1-18:1, 2-16:1) + phosphatidylglycerol (1-18:1, 2-16:1) -> 2 H+ + CMP + cardiolipin (1-18:1, 2-16:1, 3-18:1, 4-16:1)  (cytoplasm)
   Genes: CRD1
   Note: model.S(1588,1261) curated (PR #222)

70. CL synthase (1-16:0, 2-18:1, 3-18:1, 4-16:1), mitochondrial membrane
   CDP-diacylglycerol (1-16:0, 2-18:1) + phosphatidylglycerol (1-18:1, 2-16:1) -> 2 H+ + CMP + cardiolipin (1-16:0, 2-18:1, 3-18:1, 4-16:1)  (cytoplasm)
   Genes: CRD1
   Note: model.S(1588,1267) curated (PR #222)

71. CL (1-16:0, 2-18:1, 3-18:1, 4-16:1) phospholipase (1-position), mitochondrial membrane
   H2O + cardiolipin (1-16:0, 2-18:1, 3-18:1, 4-16:1) -> H+ + palmitate + monolysocardiolipin (2-18:1, 3-18:1, 4-16:1)  (cytoplasm)
   Genes: CLD1

72. MLCL (2-18:1, 3-18:1, 4-16:1):PC (1-18:1, 2-16:1) acyltransferase, mitochondrial membrane
   monolysocardiolipin (2-18:1, 3-18:1, 4-16:1) + phosphatidylcholine (1-18:1, 2-16:1) <-> cardiolipin (1-16:1, 2-18:1, 3-18:1, 4-16:1) + 1-acylglycerophosphocholine (18:1)  (cytoplasm)
   Genes: TAZ1

73. lysoPC acyltransferase (1-18:1, 2-16:1), mitochondrial membrane
   1-acylglycerophosphocholine (18:1) + palmitoleoyl-CoA(4-) -> phosphatidylcholine (1-18:1, 2-16:1) + coenzyme A  (cytoplasm)

74. lysoPC acyltransferase (1-18:1, 2-18:1), mitochondrial membrane
   1-acylglycerophosphocholine (18:1) + oleoyl-CoA -> phosphatidylcholine (1-18:1, 2-18:1) + coenzyme A  (cytoplasm)

75. CL synthase (1-16:1, 2-18:1, 3-18:1, 4-16:1), mitochondrial membrane
   CDP-diacylglycerol (1-16:1, 2-18:1) + phosphatidylglycerol (1-18:1, 2-16:1) -> 2 H+ + CMP + cardiolipin (1-16:1, 2-18:1, 3-18:1, 4-16:1)  (cytoplasm)
   Genes: CRD1
   Note: model.S(1588,1273) curated (PR #222)

76. phosphatidylglycerolphosphate synthase (1-16:0, 2-18:1), mitochondrial membrane
   CDP-diacylglycerol (1-16:0, 2-18:1) + glycerol 3-phosphate -> CMP + 3-(3-sn-phosphatidyl)-sn-glycerol 1-phosphate (1-16:0, 2-18:1)  (cytoplasm)
   Genes: PGS1
   Note: model.S(1588,1232) curated (PR #222)

77. PGP phosphatase (1-16:0, 2-18:1), mitochondrial membrane
   3-(3-sn-phosphatidyl)-sn-glycerol 1-phosphate (1-16:0, 2-18:1) + H2O -> 2 H+ + phosphate + phosphatidylglycerol (1-16:0, 2-18:1)  (cytoplasm)
   Genes: GEP4
   Note: model.S(1588,1238) curated (PR #222)

78. CL synthase (1-16:0, 2-16:1, 3-16:0, 4-18:1), mitochondrial membrane
   CDP-diacylglycerol (1-16:0, 2-16:1) + phosphatidylglycerol (1-16:0, 2-18:1) -> 2 H+ + CMP + cardiolipin (1-16:0, 2-16:1, 3-16:0, 4-18:1)  (cytoplasm)
   Genes: CRD1
   Note: model.S(1588,1244) curated (PR #222)

79. CL synthase (1-16:1, 2-16:1, 3-16:0, 4-18:1), mitochondrial membrane
   CDP-diacylglycerol (1-16:1, 2-16:1) + phosphatidylglycerol (1-16:0, 2-18:1) -> 2 H+ + CMP + cardiolipin (1-16:1, 2-16:1, 3-16:0, 4-18:1)  (cytoplasm)
   Genes: CRD1
   Note: model.S(1588,1250) curated (PR #222)

80. CL synthase (1-18:0, 2-16:1, 3-16:0, 4-18:1), mitochondrial membrane
   CDP-diacylglycerol (1-18:0, 2-16:1) + phosphatidylglycerol (1-16:0, 2-18:1) -> 2 H+ + CMP + cardiolipin (1-18:0, 2-16:1, 3-16:0, 4-18:1)  (cytoplasm)
   Genes: CRD1
   Note: model.S(1588,1256) curated (PR #222)

81. CL synthase (1-18:1, 2-16:1, 3-16:0, 4-18:1), mitochondrial membrane
   CDP-diacylglycerol (1-18:1, 2-16:1) + phosphatidylglycerol (1-16:0, 2-18:1) -> 2 H+ + CMP + cardiolipin (1-18:1, 2-16:1, 3-16:0, 4-18:1)  (cytoplasm)
   Genes: CRD1
   Note: model.S(1588,1262) curated (PR #222)

82. CL synthase (1-16:0, 2-18:1, 3-16:0, 4-18:1), mitochondrial membrane
   CDP-diacylglycerol (1-16:0, 2-18:1) + phosphatidylglycerol (1-16:0, 2-18:1) -> 2 H+ + CMP + cardiolipin (1-16:0, 2-18:1, 3-16:0, 4-18:1)  (cytoplasm)
   Genes: CRD1
   Note: model.S(1588,1268) curated (PR #222)

83. CL synthase (1-16:1, 2-18:1, 3-16:0, 4-18:1), mitochondrial membrane
   CDP-diacylglycerol (1-16:1, 2-18:1) + phosphatidylglycerol (1-16:0, 2-18:1) -> 2 H+ + CMP + cardiolipin (1-16:1, 2-18:1, 3-16:0, 4-18:1)  (cytoplasm)
   Genes: CRD1
   Note: model.S(1588,1274) curated (PR #222)

84. phosphatidylglycerolphosphate synthase (1-16:1, 2-18:1), mitochondrial membrane
   CDP-diacylglycerol (1-16:1, 2-18:1) + glycerol 3-phosphate -> CMP + 3-(3-sn-phosphatidyl)-sn-glycerol 1-phosphate (1-16:1, 2-18:1)  (cytoplasm)
   Genes: PGS1
   Note: model.S(1588,1233) curated (PR #222)

85. PGP phosphatase (1-16:1, 2-18:1), mitochondrial membrane
   3-(3-sn-phosphatidyl)-sn-glycerol 1-phosphate (1-16:1, 2-18:1) + H2O -> 2 H+ + phosphate + phosphatidylglycerol (1-16:1, 2-18:1)  (cytoplasm)
   Genes: GEP4
   Note: model.S(1588,1239) curated (PR #222)

86. CL synthase (1-16:0, 2-16:1, 3-16:1, 4-18:1), mitochondrial membrane
   CDP-diacylglycerol (1-16:0, 2-16:1) + phosphatidylglycerol (1-16:1, 2-18:1) -> 2 H+ + CMP + cardiolipin (1-16:0, 2-16:1, 3-16:1, 4-18:1)  (cytoplasm)
   Genes: CRD1
   Note: model.S(1588,1245) curated (PR #222)

87. CL synthase (1-16:1, 2-16:1, 3-16:1, 4-18:1), mitochondrial membrane
   CDP-diacylglycerol (1-16:1, 2-16:1) + phosphatidylglycerol (1-16:1, 2-18:1) -> 2 H+ + CMP + cardiolipin (1-16:1, 2-16:1, 3-16:1, 4-18:1)  (cytoplasm)
   Genes: CRD1
   Note: model.S(1588,1251) curated (PR #222)

88. CL synthase (1-18:0, 2-16:1, 3-16:1, 4-18:1), mitochondrial membrane
   CDP-diacylglycerol (1-18:0, 2-16:1) + phosphatidylglycerol (1-16:1, 2-18:1) -> 2 H+ + CMP + cardiolipin (1-18:0, 2-16:1, 3-16:1, 4-18:1)  (cytoplasm)
   Genes: CRD1
   Note: model.S(1588,1257) curated (PR #222)

89. CL synthase (1-18:1, 2-16:1, 3-16:1, 4-18:1), mitochondrial membrane
   CDP-diacylglycerol (1-18:1, 2-16:1) + phosphatidylglycerol (1-16:1, 2-18:1) -> 2 H+ + CMP + cardiolipin (1-18:1, 2-16:1, 3-16:1, 4-18:1)  (cytoplasm)
   Genes: CRD1
   Note: model.S(1588,1263) curated (PR #222)

90. CL synthase (1-16:0, 2-18:1, 3-16:1, 4-18:1), mitochondrial membrane
   CDP-diacylglycerol (1-16:0, 2-18:1) + phosphatidylglycerol (1-16:1, 2-18:1) -> 2 H+ + CMP + cardiolipin (1-16:0, 2-18:1, 3-16:1, 4-18:1)  (cytoplasm)
   Genes: CRD1
   Note: model.S(1588,1269) curated (PR #222)

91. CL synthase (1-16:1, 2-18:1, 3-16:1, 4-18:1), mitochondrial membrane
   CDP-diacylglycerol (1-16:1, 2-18:1) + phosphatidylglycerol (1-16:1, 2-18:1) -> 2 H+ + CMP + cardiolipin (1-16:1, 2-18:1, 3-16:1, 4-18:1)  (cytoplasm)
   Genes: CRD1
   Note: model.S(1588,1275) curated (PR #222)

92. CDP-diacylglycerol synthase (1-16:1, 2-16:1), mitochondrial membrane
   CTP + H+ + phosphatidate (1-16:1, 2-16:1) <-> diphosphate + CDP-diacylglycerol (1-16:1, 2-16:1)  (cytoplasm)
   Genes: CDS1

93. CDP-diacylglycerol synthase (1-18:0, 2-16:1), mitochondrial membrane
   CTP + H+ + phosphatidate (1-18:0, 2-16:1) <-> diphosphate + CDP-diacylglycerol (1-18:0, 2-16:1)  (cytoplasm)
   Genes: CDS1

94. CDP-diacylglycerol synthase (1-18:1, 2-16:1), mitochondrial membrane
   CTP + H+ + phosphatidate (1-18:1, 2-16:1) <-> diphosphate + CDP-diacylglycerol (1-18:1, 2-16:1)  (cytoplasm)
   Genes: CDS1

95. CDP-diacylglycerol synthase (1-16:0, 2-18:1), mitochondrial membrane
   CTP + H+ + phosphatidate (1-16:0, 2-18:1) <-> diphosphate + CDP-diacylglycerol (1-16:0, 2-18:1)  (cytoplasm)
   Genes: CDS1

96. CDP-diacylglycerol synthase (1-16:1, 2-18:1), mitochondrial membrane
   CTP + H+ + phosphatidate (1-16:1, 2-18:1) <-> diphosphate + CDP-diacylglycerol (1-16:1, 2-18:1)  (cytoplasm)
   Genes: CDS1

97. PS decarboxylase (1-16:0, 2-16:1), mitochondrial membrane
   phosphatidyl-L-serine (1-16:0, 2-16:1) -> carbon dioxide + phosphatidylethanolamine (1-16:0, 2-16:1)  (cytoplasm)
   Genes: PSD1
   Note: model.S(1588,1156) curated (PR #222)

98. PS decarboxylase (1-16:1, 2-16:1), mitochondrial membrane
   phosphatidyl-L-serine (1-16:1, 2-16:1) -> carbon dioxide + phosphatidylethanolamine (1-16:1, 2-16:1)  (cytoplasm)
   Genes: PSD1
   Note: model.S(1588,1157) curated (PR #222)

99. PS decarboxylase (1-18:0, 2-16:1), mitochondrial membrane
   phosphatidyl-L-serine (1-18:0, 2-16:1) -> carbon dioxide + phosphatidylethanolamine (1-18:0, 2-16:1)  (cytoplasm)
   Genes: PSD1
   Note: model.S(1588,1158) curated (PR #222)

100. PS decarboxylase (1-18:1, 2-16:1), mitochondrial membrane
   phosphatidyl-L-serine (1-18:1, 2-16:1) -> carbon dioxide + phosphatidylethanolamine (1-18:1, 2-16:1)  (cytoplasm)
   Genes: PSD1
   Note: model.S(1588,1159) curated (PR #222)

101. PS decarboxylase (1-16:0, 2-18:1), mitochondrial membrane
   phosphatidyl-L-serine (1-16:0, 2-18:1) -> carbon dioxide + phosphatidylethanolamine (1-16:0, 2-18:1)  (cytoplasm)
   Genes: PSD1
   Note: model.S(1588,1160) curated (PR #222)

102. PS decarboxylase (1-16:1, 2-18:1), mitochondrial membrane
   phosphatidyl-L-serine (1-16:1, 2-18:1) -> carbon dioxide + phosphatidylethanolamine (1-16:1, 2-18:1)  (cytoplasm)
   Genes: PSD1
   Note: model.S(1588,1161) curated (PR #222)

103. PS decarboxylase (1-18:0, 2-18:1), mitochondrial membrane
   phosphatidyl-L-serine (1-18:0, 2-18:1) -> carbon dioxide + phosphatidylethanolamine (1-18:0, 2-18:1)  (cytoplasm)
   Genes: PSD1
   Note: model.S(1588,1162) curated (PR #222)

104. PS decarboxylase (1-18:1, 2-18:1), mitochondrial membrane
   phosphatidyl-L-serine (1-18:1, 2-18:1) -> carbon dioxide + phosphatidylethanolamine (1-18:1, 2-18:1)  (cytoplasm)
   Genes: PSD1
   Note: model.S(1588,1163) curated (PR #222)

105. PS decarboxylase (1-16:0, 2-16:1), Golgi membrane
   phosphatidyl-L-serine (1-16:0, 2-16:1) -> carbon dioxide + phosphatidylethanolamine (1-16:0, 2-16:1)  (cytoplasm)
   Genes: PSD2
   Note: model.S(1640,1164) curated (PR #222)

106. PS decarboxylase (1-16:1, 2-16:1), Golgi membrane
   phosphatidyl-L-serine (1-16:1, 2-16:1) -> carbon dioxide + phosphatidylethanolamine (1-16:1, 2-16:1)  (cytoplasm)
   Genes: PSD2
   Note: model.S(1640,1165) curated (PR #222)

107. PS decarboxylase (1-18:0, 2-16:1), Golgi membrane
   phosphatidyl-L-serine (1-18:0, 2-16:1) -> carbon dioxide + phosphatidylethanolamine (1-18:0, 2-16:1)  (cytoplasm)
   Genes: PSD2
   Note: model.S(1640,1166) curated (PR #222)

108. PS decarboxylase (1-18:1, 2-16:1), Golgi membrane
   phosphatidyl-L-serine (1-18:1, 2-16:1) -> carbon dioxide + phosphatidylethanolamine (1-18:1, 2-16:1)  (cytoplasm)
   Genes: PSD2
   Note: model.S(1640,1167) curated (PR #222)

109. PS decarboxylase (1-16:0, 2-18:1), Golgi membrane
   phosphatidyl-L-serine (1-16:0, 2-18:1) -> carbon dioxide + phosphatidylethanolamine (1-16:0, 2-18:1)  (cytoplasm)
   Genes: PSD2
   Note: model.S(1640,1168) curated (PR #222)

110. PS decarboxylase (1-16:1, 2-18:1), Golgi membrane
   phosphatidyl-L-serine (1-16:1, 2-18:1) -> carbon dioxide + phosphatidylethanolamine (1-16:1, 2-18:1)  (cytoplasm)
   Genes: PSD2
   Note: model.S(1640,1169) curated (PR #222)

111. PS decarboxylase (1-18:0, 2-18:1), Golgi membrane
   phosphatidyl-L-serine (1-18:0, 2-18:1) -> carbon dioxide + phosphatidylethanolamine (1-18:0, 2-18:1)  (cytoplasm)
   Genes: PSD2
   Note: model.S(1640,1170) curated (PR #222)

112. PS decarboxylase (1-18:1, 2-18:1), Golgi membrane
   phosphatidyl-L-serine (1-18:1, 2-18:1) -> carbon dioxide + phosphatidylethanolamine (1-18:1, 2-18:1)  (cytoplasm)
   Genes: PSD2
   Note: model.S(1640,1171) curated (PR #222)

113. PS decarboxylase (1-16:0, 2-16:1), vacuolar membrane
   phosphatidyl-L-serine (1-16:0, 2-16:1) -> carbon dioxide + phosphatidylethanolamine (1-16:0, 2-16:1)  (cytoplasm)
   Genes: PSD2
   Note: model.S(1658,1172) curated (PR #222)

114. PS decarboxylase (1-16:1, 2-16:1), vacuolar membrane
   phosphatidyl-L-serine (1-16:1, 2-16:1) -> carbon dioxide + phosphatidylethanolamine (1-16:1, 2-16:1)  (cytoplasm)
   Genes: PSD2
   Note: model.S(1658,1173) curated (PR #222)

115. PS decarboxylase (1-18:0, 2-16:1), vacuolar membrane
   phosphatidyl-L-serine (1-18:0, 2-16:1) -> carbon dioxide + phosphatidylethanolamine (1-18:0, 2-16:1)  (cytoplasm)
   Genes: PSD2
   Note: model.S(1658,1174) curated (PR #222)

116. PS decarboxylase (1-18:1, 2-16:1), vacuolar membrane
   phosphatidyl-L-serine (1-18:1, 2-16:1) -> carbon dioxide + phosphatidylethanolamine (1-18:1, 2-16:1)  (cytoplasm)
   Genes: PSD2
   Note: model.S(1658,1175) curated (PR #222)

117. PS decarboxylase (1-16:0, 2-18:1), vacuolar membrane
   phosphatidyl-L-serine (1-16:0, 2-18:1) -> carbon dioxide + phosphatidylethanolamine (1-16:0, 2-18:1)  (cytoplasm)
   Genes: PSD2
   Note: model.S(1658,1176) curated (PR #222)

118. PS decarboxylase (1-16:1, 2-18:1), vacuolar membrane
   phosphatidyl-L-serine (1-16:1, 2-18:1) -> carbon dioxide + phosphatidylethanolamine (1-16:1, 2-18:1)  (cytoplasm)
   Genes: PSD2
   Note: model.S(1658,1177) curated (PR #222)

119. PS decarboxylase (1-18:0, 2-18:1), vacuolar membrane
   phosphatidyl-L-serine (1-18:0, 2-18:1) -> carbon dioxide + phosphatidylethanolamine (1-18:0, 2-18:1)  (cytoplasm)
   Genes: PSD2
   Note: model.S(1658,1178) curated (PR #222)

120. PS decarboxylase (1-18:1, 2-18:1), vacuolar membrane
   phosphatidyl-L-serine (1-18:1, 2-18:1) -> carbon dioxide + phosphatidylethanolamine (1-18:1, 2-18:1)  (cytoplasm)
   Genes: PSD2
   Note: model.S(1658,1179) curated (PR #222)

121. PE methyltransferase (1-16:0, 2-16:1), ER membrane
   phosphatidylethanolamine (1-16:0, 2-16:1) + S-adenosyl-L-methionine -> H+ + S-adenosyl-L-homocysteine + phosphatidyl-N-methylethanolamine (1-16:0, 2-16:1)  (cytoplasm)
   Genes: CHO2 or OPI3

122. phosphatidyl-N-methylethanolamine methyltransferase (1-16:0, 2-16:1), ER membrane
   S-adenosyl-L-methionine + phosphatidyl-N-methylethanolamine (1-16:0, 2-16:1) -> H+ + S-adenosyl-L-homocysteine + phosphatidyl-N,N-dimethylethanolamine (1-16:0, 2-16:1)  (cytoplasm)
   Genes: OPI3

123. phosphatidyl-N,N-dimethylethanolamine methyltransferase (1-16:0, 2-16:1), ER membrane
   S-adenosyl-L-methionine + phosphatidyl-N,N-dimethylethanolamine (1-16:0, 2-16:1) -> H+ + S-adenosyl-L-homocysteine + phosphatidylcholine (1-16:0, 2-16:1)  (cytoplasm)
   Genes: OPI3

124. PE methyltransferase (1-16:1, 2-16:1), ER membrane
   S-adenosyl-L-methionine + phosphatidylethanolamine (1-16:1, 2-16:1) -> H+ + S-adenosyl-L-homocysteine + phosphatidyl-N-methylethanolamine (1-16:1, 2-16:1)  (cytoplasm)
   Genes: CHO2 or OPI3

125. phosphatidyl-N-methylethanolamine methyltransferase (1-16:1, 2-16:1), ER membrane
   S-adenosyl-L-methionine + phosphatidyl-N-methylethanolamine (1-16:1, 2-16:1) -> H+ + S-adenosyl-L-homocysteine + phosphatidyl-N,N-dimethylethanolamine (1-16:1, 2-16:1)  (cytoplasm)
   Genes: OPI3

126. phosphatidyl-N,N-dimethylethanolamine methyltransferase (1-16:1, 2-16:1), ER membrane
   S-adenosyl-L-methionine + phosphatidyl-N,N-dimethylethanolamine (1-16:1, 2-16:1) -> H+ + S-adenosyl-L-homocysteine + phosphatidylcholine (1-16:1, 2-16:1)  (cytoplasm)
   Genes: OPI3

127. PE methyltransferase (1-18:0, 2-16:1), ER membrane
   S-adenosyl-L-methionine + phosphatidylethanolamine (1-18:0, 2-16:1) -> H+ + S-adenosyl-L-homocysteine + phosphatidyl-N-methylethanolamine (1-18:0, 2-16:1)  (cytoplasm)
   Genes: CHO2 or OPI3

128. phosphatidyl-N-methylethanolamine methyltransferase (1-18:0, 2-16:1), ER membrane
   S-adenosyl-L-methionine + phosphatidyl-N-methylethanolamine (1-18:0, 2-16:1) -> H+ + S-adenosyl-L-homocysteine + phosphatidyl-N,N-dimethylethanolamine (1-18:0, 2-16:1)  (cytoplasm)
   Genes: OPI3

129. phosphatidyl-N,N-dimethylethanolamine methyltransferase (1-18:0, 2-16:1), ER membrane
   S-adenosyl-L-methionine + phosphatidyl-N,N-dimethylethanolamine (1-18:0, 2-16:1) -> H+ + S-adenosyl-L-homocysteine + phosphatidylcholine (1-18:0, 2-16:1)  (cytoplasm)
   Genes: OPI3

130. PE methyltransferase (1-18:1, 2-16:1), ER membrane
   S-adenosyl-L-methionine + phosphatidylethanolamine (1-18:1, 2-16:1) -> H+ + S-adenosyl-L-homocysteine + phosphatidyl-N-methylethanolamine (1-18:1, 2-16:1)  (cytoplasm)
   Genes: CHO2 or OPI3

131. PE methyltransferase (1-16:1, 2-18:1), ER membrane
   S-adenosyl-L-methionine + phosphatidylethanolamine (1-16:1, 2-18:1) -> H+ + S-adenosyl-L-homocysteine + phosphatidyl-N-methylethanolamine (1-16:1, 2-18:1)  (cytoplasm)
   Genes: CHO2 or OPI3

132. PE methyltransferase (1-18:0, 2-18:1), ER membrane
   S-adenosyl-L-methionine + phosphatidylethanolamine (1-18:0, 2-18:1) -> H+ + S-adenosyl-L-homocysteine + phosphatidyl-N-methylethanolamine (1-18:0, 2-18:1)  (cytoplasm)
   Genes: CHO2 or OPI3

133. ethanolaminephosphotransferase (1-16:0, 2-18:1), ER membrane
   diglyceride (1-16:0, 2-18:1) + CDP-ethanolamine -> H+ + CMP + phosphatidylethanolamine (1-16:0, 2-18:1)  (cytoplasm)
   Genes: EPT1

134. PE methyltransferase (1-16:0, 2-18:1), ER membrane
   S-adenosyl-L-methionine + phosphatidylethanolamine (1-16:0, 2-18:1) -> H+ + S-adenosyl-L-homocysteine + phosphatidyl-N-methylethanolamine (1-16:0, 2-18:1)  (cytoplasm)
   Genes: CHO2 or OPI3

135. phosphatidyl-N-methylethanolamine methyltransferase (1-16:0, 2-18:1), ER membrane
   S-adenosyl-L-methionine + phosphatidyl-N-methylethanolamine (1-16:0, 2-18:1) -> H+ + S-adenosyl-L-homocysteine + phosphatidyl-N,N-dimethylethanolamine (1-16:0, 2-18:1)  (cytoplasm)
   Genes: OPI3

136. phosphatidyl-N,N-dimethylethanolamine methyltransferase (1-16:0, 2-18:1), ER membrane
   S-adenosyl-L-methionine + phosphatidyl-N,N-dimethylethanolamine (1-16:0, 2-18:1) -> H+ + S-adenosyl-L-homocysteine + phosphatidylcholine (1-16:0, 2-18:1)  (cytoplasm)
   Genes: OPI3

137. ethanolaminephosphotransferase (1-18:1, 2-18:1), ER membrane
   diglyceride (1-18:1, 2-18:1) + CDP-ethanolamine -> H+ + CMP + phosphatidylethanolamine (1-18:1, 2-18:1)  (cytoplasm)
   Genes: EPT1

138. PE methyltransferase (1-18:1, 2-18:1), ER membrane
   S-adenosyl-L-methionine + phosphatidylethanolamine (1-18:1, 2-18:1) -> H+ + S-adenosyl-L-homocysteine + phosphatidyl-N-methylethanolamine (1-18:1, 2-18:1)  (cytoplasm)
   Genes: CHO2 or OPI3

139. phosphatidyl-N-methylethanolamine methyltransferase (1-18:1, 2-18:1), ER membrane
   S-adenosyl-L-methionine + phosphatidyl-N-methylethanolamine (1-18:1, 2-18:1) -> H+ + S-adenosyl-L-homocysteine + phosphatidyl-N,N-dimethylethanolamine (1-18:1, 2-18:1)  (cytoplasm)
   Genes: OPI3

140. phosphatidyl-N,N-dimethylethanolamine methyltransferase (1-18:1, 2-18:1), ER membrane
   S-adenosyl-L-methionine + phosphatidyl-N,N-dimethylethanolamine (1-18:1, 2-18:1) -> H+ + S-adenosyl-L-homocysteine + phosphatidylcholine (1-18:1, 2-18:1)  (cytoplasm)
   Genes: OPI3

141. lysoPC acyltransferase (1-18:0, 2-16:1), mitochondrial membrane
   1-acylglycerophosphocholine (18:0) + palmitoleoyl-CoA(4-) -> phosphatidylcholine (1-18:0, 2-16:1) + coenzyme A  (cytoplasm)

142. lysoPC acyltransferase (1-18:0, 2-18:1), mitochondrial membrane
   1-acylglycerophosphocholine (18:0) + oleoyl-CoA -> phosphatidylcholine (1-18:0, 2-18:1) + coenzyme A  (cytoplasm)

143. PI phospholipase B (1-18:0, 2-16:1), cell envelope
   1-phosphatidyl-1D-myo-inositol (1-18:0, 2-16:1) + H2O -> H+ + palmitoleate + 1-acylglycerophosphoinositol (18:0)  (cytoplasm)
   Genes: PLB3

144. PI phospholipase B (1-18:1, 2-16:1), cell envelope
   1-phosphatidyl-1D-myo-inositol (1-18:1, 2-16:1) + H2O -> H+ + palmitoleate + 1-acylglycerophosphoinositol (18:1)  (cytoplasm)
   Genes: PLB3

145. LPI phospholipase B (16:1), cell envelope
   H2O + 1-acylglycerophosphoinositol (16:1) -> 2 H+ + palmitoleate + 1-(sn-glycero-3-phospho)-1D-myo-inositol  (cytoplasm)
   Genes: PLB3
   Note: model.S(600,1753) curated (PR #222)

146. PC phospholipase D (1-18:1, 2-16:1), cell envelope
   H+ + H2O + phosphatidylcholine (1-18:1, 2-16:1) -> choline + phosphatidate (1-18:1, 2-16:1)  (cytoplasm)
   Genes: SPO14
   Note: model.S(600,1781) curated (PR #222)

147. PC phospholipase D (1-18:1, 2-18:1), cell envelope
   H+ + H2O + phosphatidylcholine (1-18:1, 2-18:1) -> choline + phosphatidate (1-18:1, 2-18:1)  (cytoplasm)
   Genes: SPO14
   Note: model.S(600,1785) curated (PR #222)